Porphyrin and chlorophyll metabolism in Pseudomonas syringae pv. tomato str. DC3000
Subsystem of KBase model GCF_000007805.1, a genome-scale metabolic model of Pseudomonas syringae pv. tomato str. DC3000. It holds 37 reactions and 27 genes.
The model file names no subsystems; reactions are grouped by the subsystem or pathway that their identifiers have in BiGG, VMH, KEGG or MetaCyc, so a group may be only a fragment of its pathway.

1. Uroporphyrinogen I carboxy-lyase, EC 4.1.1.37
   4 H+ + UroporphyrinogenI ⇌ 4 CO2 + CoproporphyrinogenI  (cytosol)
   Genes: hemE
   KEGG R04972

2. S-Adenosyl-L-methionine:precorrin-4 C20-methyltransferase, EC 2.1.1.130
   S-Adenosyl-L-methionine + Precorrin 2 ⇌ S-Adenosyl-homocysteine + H+ + Precorrin 3A  (cytosol)
   Genes: PSPTO_RS25200
   KEGG R03948

3. Precorrin 5 <=> Precorrin 6X, EC 2.1.1.152
   H2O + S-Adenosyl-L-methionine + Precorrin 5 ⇌ S-Adenosyl-homocysteine + Acetate + 2 H+ + Precorrin 6A  (cytosol)
   Genes: cobF
   KEGG R05219

4. cobalt-precorrin-4 methyltransferase, EC 2.1.1.133
   S-Adenosyl-L-methionine + Cobalt-precorrin 4 ⇌ S-Adenosyl-homocysteine + H+ + Cobalt-precorrin 5  (cytosol)
   Genes: cobM
   KEGG R05810

5. S-adenosyl-L-methionine:precorrin-4 C11 methyltransferase, EC 2.1.1.133
   S-Adenosyl-L-methionine + Precorrin 4 ⇌ S-Adenosyl-homocysteine + H+ + Precorrin 5  (cytosol)
   Genes: cobM
   KEGG R05181

6. S-Adenosyl-L-methionine:precorrin-3B C17-methyltransferase, EC 2.1.1.131
   S-Adenosyl-L-methionine + Precorrin 3B ⇌ S-Adenosyl-homocysteine + 2 H+ + Precorrin 4  (cytosol)
   Genes: cobJ
   KEGG R05180

7. precorrin-3B C17-methyltransferase, EC 2.1.1.131
   S-Adenosyl-L-methionine + Cobalt-precorrin 3 ⇌ S-Adenosyl-homocysteine + Cobalt-precorrin 4  (cytosol)
   Genes: cobJ
   KEGG R05809

8. 5-aminolevulinate hydro-lyase (adding 5-aminolevulinate and cyclizing; porphobilinogen-forming), EC 4.2.1.24
   2 5-Aminolevulinate → 2 H2O + H+ + Porphobilinogen  (cytosol)
   Genes: hemB
   KEGG R00036

9. porphobilinogen:(4-[2-carboxyethyl]-3-[carboxymethyl]pyrrol-2-yl)methyltransferase (hydrolysing), EC 2.5.1.61, 4.3.1.8
   H2O + 4 Porphobilinogen → 4 NH3 + Hydroxymethylbilane  (cytosol)
   Genes: hemC
   KEGG R00084

10. Hydroxymethylbilane hydro-lyase(cyclizing), EC 4.2.1.75
   Hydroxymethylbilane ⇌ H2O + UroporphyrinogenIII  (cytosol)
   Genes: PSPTO_RS00690
   KEGG R03165

11. Uroporphyrinogen-III carboxy-lyase, EC 4.1.1.37
   4 H+ + UroporphyrinogenIII ⇌ 4 CO2 + CoproporphyrinogenIII  (cytosol)
   Genes: hemE
   KEGG R03197

12. coproporphyrinogen-III:S-adenosyl-L-methionine oxidoreductase(decarboxylating), EC 1.3.98.3, 1.3.99.22
   2 S-Adenosyl-L-methionine + CoproporphyrinogenIII ⇌ 2 CO2 + 2 L-Methionine + ProtoporphyrinogenIX + 2 5'-Deoxyadenosine  (cytosol)
   Genes: hemN
   KEGG R06895

13. Coproporphyrinogen:oxygen oxidoreductase(decarboxylating), EC 1.3.3.3
   O2 + 2 H+ + CoproporphyrinogenIII ⇌ 2 H2O + 2 CO2 + ProtoporphyrinogenIX  (cytosol)
   Genes: hemF
   KEGG R03220

14. Protoporphyrinogen-IX:oxygen oxidoreductase, EC 1.3.3.4
   3 O2 + 2 ProtoporphyrinogenIX → 6 H2O + 2 Protoporphyrin  (cytosol)
   KEGG R03222

15. protoheme ferro-lyase (protoporphyrin-forming), EC 4.99.1.1
   Protoporphyrin + Fe2+ ⇌ Heme + 2 H+  (cytosol)
   Genes: hemH
   KEGG R00310

16. protoheme IX farnesyltransferase, EC 2.5.1.-
   H2O + Heme + Farnesyldiphosphate ⇌ PPi + H+ + hemeO  (cytosol)
   Genes: cyoE
   KEGG R07411

17. L-threonine-O-3-phosphate carboxy-lyase, EC 4.1.1.81
   H+ + L-Threonine phosphate → CO2 + (R)-1-Aminopropan-2-yl phosphate  (cytosol)
   Genes: cobD
   KEGG R06530

18. adenosylcobyric acid:(R)-1-aminopropan-2-yl phosphate ligase, EC 6.3.1.10
   ATP + (R)-1-Aminopropan-2-yl phosphate + Adenosylcobyric acid ⇌ ADP + Phosphate + H+ + Adenosyl cobinamide phosphate  (cytosol)
   Genes: cbiB
   KEGG R06529

19. Adenosyl cobinamide kinase, EC 2.7.1.156
   ATP + Adenosyl cobinamide ⇌ ADP + H+ + Adenosyl cobinamide phosphate  (cytosol)
   Genes: cobU
   KEGG R05221

20. Adenosyl cobinamide phosphate guanyltransferase, EC 2.7.7.62
   GTP + Adenosyl cobinamide phosphate ⇌ PPi + H+ + Adenosylcobinamide-GDP  (cytosol)
   Genes: cobU
   KEGG R05222

21. Adenosylcobalamin 5'-phosphate synthase, EC 2.7.8.26
   alpha-Ribazole + Adenosylcobinamide-GDP ⇌ H+ + GMP + Calomide  (cytosol)
   Genes: PSPTO_RS08975
   KEGG R05223

22. rxn04413, EC 2.7.1.156
   GTP + Adenosyl cobinamide ⇌ GDP + H+ + Adenosyl cobinamide phosphate  (cytosol)
   Genes: cobU
   KEGG R06558

23. (S)-4-Amino-5-oxopentanoate 4,5-aminomutase, EC 5.4.3.8
   5-Aminolevulinate ⇌ L-Glutamate1-semialdehyde  (cytosol)
   Genes: hemL
   KEGG R02272

24. L-glutamate-semialdehyde: NADP+ oxidoreductase(L-glutamyl-tRNA(Glu)-forming), EC 1.2.1.70
   NADPH + H+ + L-Glutamyl-tRNA-Glu ⇌ NADP + L-Glutamate1-semialdehyde + tRNA-Glu  (cytosol)
   Genes: hemA
   KEGG R04109

25. L-Glutamate:tRNA(Glu) ligase (AMP-forming), EC 6.1.1.17, 6.1.1.24
   ATP + L-Glutamate + tRNA-Glu → PPi + AMP + H+ + L-Glutamyl-tRNA-Glu  (cytosol)
   Genes: gltX
   KEGG R05578

26. precorrin-8X methylmutase, EC 5.4.1.2, 5.4.99.60
   2 H+ + Cobalt-precorrin 8 ⇌ Cobyrinate  (cytosol)
   Genes: PSPTO_RS25205
   KEGG R05814

27. cob(II)yrinic acid-a,c-diamide:FMN oxidoreductase, EC 1.16.8.1
   FMNH2 + 2 Cob(II)yrinate diamide ⇌ FMN + 3 H+ + 2 Cob(I)yrinate diamide  (cytosol)
   Genes: bluB
   KEGG R05218

28. ATP:cob(I)yrinic acid-a,c-diamide Cobeta-adenosyltransferase, EC 2.5.1.17
   ATP + H+ + Cob(I)yrinate diamide ⇌ Triphosphate + Adenosyl cobyrinate diamide  (cytosol)
   Genes: cobO
   KEGG R05220

29. ATP:cobinamide Cobeta-adenosyltransferase, EC 2.5.1.17
   ATP + H+ + Cobinamide ⇌ Triphosphate + Adenosyl cobinamide  (cytosol)
   Genes: cobO
   KEGG R07268

30. adenosylcobyric acid:(R)-1-aminopropan-2-ol ligase (ADP-forming), EC 6.3.1.10
   ATP + 1-Aminopropan-2-ol + Adenosylcobyric acid ⇌ ADP + Phosphate + H+ + Adenosyl cobinamide  (cytosol)
   Genes: cbiB
   KEGG R07302

31. adenosylcobyric acid synthase (glutamine-hydrolysing), EC 6.3.5.10
   4 H2O + 4 ATP + 4 L-Glutamine + Adenosyl cobyrinate diamide ⇌ 4 ADP + 4 Phosphate + 4 L-Glutamate + 4 H+ + Adenosylcobyric acid  (cytosol)
   Genes: PSPTO_RS08955
   KEGG R05225

32. Nicotinate-nucleotide:dimethylbenzimidazole phospho-D-ribosyltransferase, EC 2.4.2.21
   Nicotinate ribonucleotide + Dimethylbenzimidazole ⇌ H+ + Niacin + alpha-Ribazole 5'-phosphate  (cytosol)
   Genes: cobT
   KEGG R04148

33. alpha-ribazole 5-phosphate phosphatase, EC 3.1.3.73
   H2O + alpha-Ribazole 5'-phosphate → Phosphate + alpha-Ribazole  (cytosol)
   Genes: cobC
   KEGG R04594

34. S-Adenosyl-L-methionine:uroporphyrin-III C-methyltransferase, EC 4.99.1.4
   2 H+ + Siroheme ⇌ Sirohydrochlorin + Fe2+  (cytosol)
   Genes: cysG
   KEGG R02864

35. Fe(II):oxygen oxidoreductase, EC 1.16.3.1
   O2 + 4 H+ + 4 Fe2+ ⇌ 2 H2O + 4 fe3  (cytosol)
   Genes: PSPTO_RS20635
   KEGG R00078

36. Precorrin 8X 11,12-methylmutase, EC 5.4.1.2, 5.4.99.61
   3 H+ + Precorrin 8 ⇌ Hydrogenobyrinate  (cytosol)
   Genes: PSPTO_RS25205
   KEGG R05177

37. S-Adenosyl-L-methionine:uroporphyrin-III C-methyltransferase, EC 1.3.1.76
   NAD + Precorrin 2 → NADH + 2 H+ + Sirohydrochlorin  (cytosol)
   KEGG R03947

Genes: cobF, hemE, cobM, cbiB, PSPTO_RS25200, hemC, PSPTO_RS00690, cobO, gltX, hemB, cobD, cobU, hemL, PSPTO_RS08955, PSPTO_RS25205, hemN, cyoE, bluB, cobC, hemF, PSPTO_RS08975, cobJ, PSPTO_RS20635, cobT, cysG, hemA, hemH